lane121s003976_shovill (franciscozorrilla/soil_auxo): Amino acids and related molecules
Organism: an organism or community that the file does not name
24 reactions and 20 genes.
The model file names no subsystems; reactions are grouped by the subsystem or pathway that their identifiers have in BiGG, VMH, KEGG or MetaCyc, so a group may be only a fragment of its pathway.

- Acetyl-CoA + H2O + 2,3,4,5-Tetrahydrodipicolinate ⇌ N Acetyl L 2 amino 6 oxopimelate + CoA in the cytosol. Tetrahydrodipicolinate acetyltransferase (EC 2.3.1.-, 2.3.1.89), encoded by contig00016_36.
- N Acetyl L 2 amino 6 oxopimelate + L-Glutamate → N6 Acetyl LL 2 6 diaminopimelate + 2-Oxoglutarate in the cytosol. Acetyl L L diaminopimelate aminotransferase, encoded by contig00016_42.
- N6 Acetyl LL 2 6 diaminopimelate + H2O ⇌ LL-2,6-Diaminoheptanedioate + Acetate in the cytosol. N6 acetyl LL 2 6 diaminoheptanedioate amidohydrolase, encoded by contig00016_37.
- L-Glutamate + 3-(Imidazol-4-yl)-2-oxopropyl phosphate ⇌ 2-Oxoglutarate + L-Histidinol phosphate in the cytosol. Histidinol phosphate transaminase (EC 2.6.1.9), encoded by contig00005_69 or contig00034_48.
- L-Arginine + H2O → L Ornithine + Urea in the cytosol. Arginase (EC 3.5.3.1), encoded by contig00024_13.
- Carbamoyl phosphate + L Ornithine ⇌ L-Citrulline + H+ + Phosphate in the cytosol. Ornithine carbamoyltransferase (EC 2.1.3.3), encoded by contig00014_62.
- N2-Acetyl-L-ornithine + L-Glutamate ⇌ N-Acetyl-L-glutamate + L Ornithine in the cytosol. Ornithine transacetylase (EC 2.3.1.35), encoded by contig00014_65.
- (R)-2,3-Dihydroxy-3-methylpentanoate → R 2 Oxo 3 methylpentanoate + H2O in the cytosol. Dihydroxy acid dehydratase  2 3 dihydroxy 3 methylpentanoate, encoded by contig00043_35.
- H2O + L-Isoleucine + NAD+ ⇌ R 2 Oxo 3 methylpentanoate + H+ + NADH + Ammonium in the cytosol. Isoleucine dehydrogenase (EC 1.4.1.20, 1.4.1.9), no gene assigned.
- 2,3-diketo-5-methylthio-1-phosphopentane ⇌ 2 hydroxy 3 keto 5 methylthiopentenyl 1 phosphate + H+ in the cytosol. 2 3 diketo 5 methylthiopentyl 1 phosphate enolase (EC 3.1.3.77, 5.3.2.5), encoded by contig00005_26.
- 2 hydroxy 3 keto 5 methylthiopentenyl 1 phosphate + H2O → 1 2 dihydroxy 3 keto 5 methylthiopentene + H+ + Phosphate in the cytosol. 2 hydroxy 3 keto 5 methylthiopentenyl 1 phosphate phophatase, encoded by contig00005_27.
- H2O + S 3 Hydroxyisobutyryl CoA C25H38N7O18P3S → 3-Hydroxy-2-methylpropanoate + CoA + 2 H+ in the cytosol. 3 hydroxyisobutyryl CoA hydrolase (EC 3.1.2.4), no gene assigned.
- 3-Hydroxy-2-methylpropanoate + NAD+ → 2-Methyl-3-oxopropanoate + H+ + NADH in the cytosol. 3 hydroxyisobutyrate dehydrogenase, encoded by contig00023_29.
- L-Glutamine + 5-[(5-phospho-1-deoxyribulos-1-ylamino)methylideneamino]-1-(5-phosphoribosyl)imidazole-4-carboxamide → 5-Amino-1-(5-Phospho-D-ribosyl)imidazole-4-carboxamide + D-erythro-1-(Imidazol-4-yl)glycerol 3-phosphate + L-Glutamate + H+ in the cytosol. Imidazole glycerol 3 phosphate synthase (EC 2.4.2.-, 4.1.3.-), encoded by contig00034_46.
- D-erythro-1-(Imidazol-4-yl)glycerol 3-phosphate → H2O + 3-(Imidazol-4-yl)-2-oxopropyl phosphate in the cytosol. Imidazoleglycerol phosphate dehydratase (EC 4.2.1.19), encoded by contig00034_49.
- ATP + 2 Glycine → ADP + Glycylglycine + H+ + Phosphate in the cytosol. L amino acid ligase  L glycine L glycine, encoded by contig00016_30.
- L methionine R oxide + Reduced thioredoxin → H2O + L-Methionine + Oxidized thioredoxin in the cytosol. L methionine R oxide reductase  trdrd, no gene assigned.
- Hydrogen peroxide + L-Methionine → H2O + L Methionine S oxide in the cytosol. L methionine S oxide reductase  H2O2, encoded by contig00030_48.
- L Methionine S oxide + Reduced thioredoxin → H2O + L-Methionine + Oxidized thioredoxin in the cytosol. L methionine S oxide reductase  trdrd (EC 1.8.4.13, 1.8.4.14), encoded by contig00030_48.
- H2O + 1-(5-Phosphoribosyl)-AMP → 1-(5-Phosphoribosyl)-5-[(5-phosphoribosylamino)methylideneamino]imidazole-4-carboxamide in the cytosol. Phosphoribosyl AMP cyclohydrolase (EC 3.5.4.19), encoded by contig00034_45.
- L-Cysteate + H+ → CO2 + Taurine in the cytosol. Sulfinoalanine decarboxylase (EC 4.1.1.15, 4.1.1.29), no gene assigned.
- Methanethiol + O-Succinyl-L-homoserine → H+ + L-Methionine + Succinate in the cytosol. O succinylhomoserine lyase  methanethiol (EC 4.2.99.9), encoded by contig00004_56.
- L-Cysteine + H2O → Hydrogen sulfide + Ammonium + Pyruvate in the cytosol. Tryptophanase  L cysteine (EC 4.4.1.1, 4.4.1.28, 4.4.1.8), encoded by contig00037_15.
- 2-keto-4-methylthiobutyrate + L-Aspartate → L-Methionine + Oxaloacetate in the cytosol. 2 keto 4 methylthiobutyrate transamination, encoded by contig00005_22.

Genes: contig00016_37, contig00016_36, contig00016_42, contig00024_13, contig00043_35, contig00005_26, contig00023_29, contig00005_27, contig00005_69, contig00034_48, contig00034_46, contig00034_49, contig00016_30, contig00030_48, contig00014_62, contig00014_65, contig00034_45, contig00004_56, contig00037_15, contig00005_22